AGORA2 Escherichia coli PA13: NAD metabolism
Organism: Escherichia coli PA13
18 reactions and 16 genes.

1. L-aspartate oxidase (ASPO1), EC 1.4.3.16
   L-aspartate + H2O + O2 => Hydrogen peroxide + Ammonium + Oxaloacetate  (cytosol)
   Genes: BC07_RS09645

2. L-aspartate oxidase (ASPO5), EC 1.4.3.16
   L-aspartate + Fumarate => H+ + Iminoaspartate + Succinate  (cytosol)

3. quinolinate synthase (QULNS), EC 4.1.99.-
   Dihydroxyacetone phosphate + Iminoaspartate => 2 H2O + phosphate + quinolinate(2-)  (cytosol)
   Genes: 1051350.3.833.peg

4. Nicotinate-Nucleotide Diphosphorylase (Carboxylating) (NNDPR), EC 2.4.2.19
   2 H+ + 5-Phospho-alpha-D-ribose 1-diphosphate + quinolinate(2-) => CO2 + Nicotinate D-ribonucleotide + Diphosphate  (cytosol)
   Genes: 1051350.3.5149.peg

5. Nicotinate-Nucleotide Adenylyltransferase (NNATr), EC 2.7.7.1, 2.7.7.18
   ATP + H+ + Nicotinate D-ribonucleotide => Deamino-NAD+ + Diphosphate  (cytosol)
   Genes: 1051350.3.728_4.peg

6. NAD synthase (nh3) (NADS1), EC 6.3.1.5, 6.3.5.1
   ATP + Deamino-NAD+ + Ammonium => AMP + H+ + NAD+ + Diphosphate  (cytosol)
   Genes: 1051350.3.1991.peg

7. Nicotinate-nucleotide dimethylbenzimidazole phosphoribosyltransferase (NNDMBRT), EC 2.4.2.21
   5,6-Dimethylbenzimidazole + Nicotinate D-ribonucleotide => N1-(5-Phospho-alpha-D-ribosyl)-5,6-dimethylbenzimidazole + H+ + Nicotinate  (cytosol)
   Genes: BC07_RS13360

8. NAPRTase (NAPRT), EC 2.4.2.11
   H+ + Nicotinate + 5-Phospho-alpha-D-ribose 1-diphosphate => Nicotinate D-ribonucleotide + Diphosphate  (cytosol)
   Genes: BC07_RS12220

9. Nicotinate D-Ribonucleotide Phosphohydrolase (NT5C), EC 3.1.3.-, 3.1.3.5
   H2O + Nicotinate D-ribonucleotide => Nicotinate D-ribonucleoside + phosphate  (cytosol)
   Genes: BC07_RS21275

10. nucleotide phosphatase (NP1_r), EC 2.4.2.1
   H+ + Nicotinate + alpha-D-Ribose 1-phosphate <=> Nicotinate D-ribonucleoside + phosphate  (cytosol)
   Genes: BC07_RS00990

11. L-aspartate oxidase (ASPO6), EC 1.4.3.16
   L-aspartate + O2 => Hydrogen peroxide + H+ + Iminoaspartate  (cytosol)
   Genes: 1051350.3.3130.peg

12. NAD Kinase (NADK), EC 2.7.1.23
   ATP + NAD+ => ADP + H+ + NADP+  (cytosol)
   Genes: BC07_RS09435

13. NAD kinase (dTTP) (NADK2), EC 2.7.1.23
   dTTP + NAD+ => dTDP + H+ + NADP+  (cytosol)
   Genes: BC07_RS09435

14. nicotinamide-nucleotide adenylyltransferase (NMNAT), EC 2.7.7.1, 2.7.7.18
   ATP + H+ + NMN => NAD+ + Diphosphate  (cytosol)
   Genes: BC07_RS00965

15. NMN phosphatase (NMNPH), EC 3.1.3.2
   ADP + H+ + NMN => ATP + N-Ribosylnicotinamide  (cytosol)
   Genes: BC07_RS00965

16. Purine-Nucleoside Phosphorylase (PNP), EC 2.4.2.-, 2.4.2.1
   phosphate + N-Ribosylnicotinamide <=> H+ + Nicotinamide + alpha-D-Ribose 1-phosphate  (cytosol)
   Genes: BC07_RS00990

17. nicotinamidase (NNAM), EC 3.5.1.19
   H2O + Nicotinamide => Nicotinate + Ammonium  (cytosol)
   Genes: BC07_RS14735

18. NAD(P) transhydrogenase (B-specific) (THD1), EC 1.6.1.1
   NAD+ + NADPH <=> NADH + NADP+  (cytosol)
   Genes: BC07_RS00040 or BC07_RS15555 or BC07_RS15560